Fructose and mannose metabolism in Staphylococcus aureus subsp aureus M1015
Subsystem of AGORA2 Staphylococcus aureus subsp aureus M1015, a genome-scale metabolic model of Staphylococcus aureus subsp aureus M1015, version 2.01. It holds 6 reactions and 6 genes.

reaction | equation | compartment | EC | gene rule | PMID
D-Fructose 1-Phosphate D-Glyceraldehyde-3-Phosphate-Lyase | D-Fructose 1-phosphate <-> Dihydroxyacetone phosphate + D-Glyceraldehyde | cytosol | 4.1.2.13 | SAVG_RS13610 | -
Hexokinase (D-Mannose:ATP) | ATP + D-Mannose -> ADP + H+ + D-Mannose 6-phosphate | cytosol | 2.7.1.1, 2.7.1.7 | - | -
Mannose-6-Phosphate Isomerase | D-Mannose 6-phosphate <-> D-Fructose 6-phosphate | cytosol | 5.3.1.8 | SAVG_RS16120 or SAVG_RS13700 | -
mannitol-1-phosphate 5-dehydrogenase | D-Mannitol 1-phosphate + NAD+ <-> D-Fructose 6-phosphate + H+ + NADH | cytosol | 1.1.1.17 | SAVG_RS13755 | -
Phosphomannomutase | D-Mannose 1-phosphate <-> D-Mannose 6-phosphate | cytosol | 5.4.2.8 | SAVG_RS15395 | -
Hexokinase (D-Fructose:ATP) | ATP + D-Fructose -> ADP + D-Fructose 6-phosphate + H+ | cytosol | 2.7.1.1, 2.7.1.4 | SAVG_RS13160 | -